One subsystem of 887712.6 (emmamglass/PATHGENN), a genome-scale metabolic model of Chlamydia trachomatis L2c: 10 reactions and 5 genes.
The model file names no subsystems; reactions are grouped by the subsystem or pathway that their identifiers have in BiGG, VMH, KEGG or MetaCyc, so a group may be only a fragment of its pathway.
Gene identifiers with a prefix, such as ctrp:L11322_00682, appear to be sequence matches in KEGG and can belong to other species.

- 5-Formyltetrahydrofolate + ATP → 5-10-Methenyltetrahydrofolate + ADP + Phosphate in the cytosol. 5-Formyltetrahydrofolate Cyclo-Ligase (EC 6.3.3.2), encoded by ctrp:L11322_00682.
- H+ + 10-Formyltetrahydrofolate ⇌ H2O + 5-10-Methenyltetrahydrofolate in the cytosol. Methenyltetrahydrofolate Cyclohydrolase (EC 3.5.4.9), encoded by ctr:CT_078.
- NADPH + 5-10-Methenyltetrahydrofolate ⇌ NADP + 5-10-Methylenetetrahydrofolate in the cytosol. Methylenetetrahydrofolate Dehydrogenase (Nadp+) (EC 1.5.1.5), encoded by ctr:CT_078.
- 10-Formyltetrahydrofolate + L-Methionyl-tRNA ⇌ N-Formylmethionyl-tRNA + H+ + Tetrahydrofolate in the cytosol. 10-Formyltetrahydrofolate:L-methionyl-tRNA N-formyltransferase (EC 2.1.2.9), encoded by thep:DYI95_004580 or ctrd:SOTOND1_00564.
- Folate + 2 NADPH + 2 H+ ⇌ 2 NADP + Tetrahydrofolate in the cytosol. 5,6,7,8-Tetrahydrofolate:Nadp+ Oxidoreductase (EC 1.5.1.3), encoded by ctrp:L11322_00643.
- NADP + Tetrahydrofolate ⇌ NADPH + H+ + Dihydrofolate in the cytosol. 5,6,7,8-tetrahydrofolate:NADP+ oxidoreductase (EC 1.5.1.3), encoded by ctrp:L11322_00643.
- NAD + Dihydrofolate ⇌ NADH + H+ + Folate in the cytosol. Dihydrofolate:NAD+ oxidoreductase (EC 1.5.1.3), encoded by ctrp:L11322_00643.
- 2 NAD + Tetrahydrofolate ⇌ 2 NADH + 2 H+ + Folate in the cytosol. 5,6,7,8-Tetrahydrofolate:NAD+ oxidoreductase (EC 1.5.1.3), encoded by ctrp:L11322_00643.
- NADP + Dihydrofolate ⇌ NADPH + H+ + Folate in the cytosol. Dihydrofolate:NADP+ oxidoreductase (EC 1.5.1.3), encoded by ctrp:L11322_00643.
- NADH + H+ + Dihydrofolate ⇌ NAD + Tetrahydrofolate in the cytosol. 5,6,7,8-Tetrahydrofolate:NAD+ oxidoreductase (EC 1.5.1.3), encoded by ctrp:L11322_00643.

Subsystem: One carbon pool by folate